KBase model GCF_001698225.1: Lipopolysaccharide biosynthesis
Organism: Gordonia terrae
18 reactions.
The model file names no subsystems; reactions are grouped by the subsystem or pathway that their identifiers have in BiGG, VMH, KEGG or MetaCyc, so a group may be only a fragment of its pathway.

1. (R)-3-Hydroxytetradecanoly-[acyl-carrier-protein]:UDP-N-acetyl-glucosamine 3-O-(3-hydroxytetradecanoyl)transferase, EC 2.3.1.129
   UDP-N-acetylglucosamine + H+ + HMA => UDP-3-O-(beta-hydroxymyristoyl)-N-acetylglucosamine + ACP  (cytosol)

2. UDP-3-O-[(3R)-3-hydroxymyristoyl]-N-acetylglucosamine amidohydrolase, EC 3.5.1.108
   H2O + UDP-3-O-(beta-hydroxymyristoyl)-N-acetylglucosamine => Acetate + UDP-3-O-(beta-hydroxymyristoyl)-D-glucosamine  (cytosol)

3. (3R)-3-hydroxymyristoyl-[acyl-carrier protein]:UDP-3-O-[(3R)-3-hydroxymyristoyl]-alpha-D-glucosamine N-acetyltransferase, EC 2.3.1.191
   UDP-3-O-(beta-hydroxymyristoyl)-D-glucosamine + HMA => UDP-2,3-bis(3-hydroxytetradecanoyl)glucosamine + ACP  (cytosol)

4. UDP-2,3-bis[(3R)-3-hydroxymyristoyl]-alpha-D-glucosamine 2,3-bis[(3R)-3-hydroxymyristoyl]-beta-D-glucosaminyl 1-phosphate phosphohydrolase, EC 3.6.1.54
   H2O + UDP-2,3-bis(3-hydroxytetradecanoyl)glucosamine => 2 H+ + UMP + Lipid X  (cytosol)

5. UDP-2,3-bis(3-hydroxytetradecanoyl)glucosamine:2,3-bis-(3-hydroxytetradecanoyl)-alpha-D-glucosaminyl-1-phosphate 2,3-bis(3-hydroxytetradecanoyl)-glucosaminyltransferase, EC 2.4.1.182
   UDP-2,3-bis(3-hydroxytetradecanoyl)glucosamine + Lipid X => UDP + Lipid A disaccharide  (cytosol)

6. ATP:2,3,2',3'-tetrakis(3-hydroxytetradecanoyl)-D-glucosaminyl-beta-D-1,6-glucosaminyl-alpha-phosphate 4-O'-phosphotransferase, EC 2.7.1.130
   ATP + Lipid A disaccharide => ADP + H+ + Lipid IV(A)  (cytosol)

7. CMP-3-deoxy-D-manno-oct-2-ulosonate:lipid IVA 3-deoxy-D-manno-oct-2-ulosonate transferase, EC 2.4.99.12
   CMP-KDO + Lipid IV(A) => CMP + H+ + KDO-lipid IV(A)  (cytosol)

8. CMP-3-deoxy-D-manno-oct-2-ulosonate:(KDO)-lipid IVA 3-deoxy-D-manno-oct-2-ulosonate transferase, EC 2.4.99.13
   CMP-KDO + KDO-lipid IV(A) => CMP + H+ + kdo2-lipid iva  (cytosol)

9. Endotoxin Synthesis (lauroyl transferase), EC 2.3.1.-, 2.3.1.241
   kdo2-lipid iva + Dodecanoyl-ACP => Lauroyl-KDO2-lipid IV(A) + ACP  (cytosol)

10. Endotoxin Synthesis (myristoyl transferase), EC 2.3.1.-
   Lauroyl-KDO2-lipid IV(A) + Myristoyl-ACP => kdo2-lipid a + ACP  (cytosol)

11. phosphoenolpyruvate:D-arabinose-5-phosphate C-(1-carboxyvinyl)transferase (phosphate-hydrolysing, 2-carboxy-2-oxoethyl-forming), EC 2.5.1.55, 4.1.2.16
   H2O + Phosphoenolpyruvate + D-Arabinose5-phosphate => Phosphate + 3-Deoxy-D-manno-octulosonate8-phosphate  (cytosol)

12. 3-Deoxy-D-manno-octulosonate-8-phosphate 8-phosphohydrolase, EC 3.1.3.45
   H2O + 3-Deoxy-D-manno-octulosonate8-phosphate => Phosphate + KDO  (cytosol)

13. CTP:3-deoxy-D-manno-octulosonate cytidylyltransferase, EC 2.7.7.38
   CTP + KDO => PPi + H+ + CMP-KDO  (cytosol)

14. D-glycero-beta-D-manno-heptose-7-phosphate aldose-ketose-isomerase, EC 5.3.1.28
   Sedoheptulose7-phosphate => D-Glycero-D-manno-heptose7-phosphate  (cytosol)

15. ATP:D-glycero-beta-D-manno-heptose 7-phosphate 1-phosphotransferase, EC 2.7.1.167
   ATP + D-Glycero-D-manno-heptose7-phosphate => ADP + H+ + D-Glycero-D-manno-heptose1-7-bisphosphate  (cytosol)

16. D-glycero-beta-D-manno-heptose 1,7-bisphosphate 7-phosphohydrolase, EC 3.1.3.82
   H2O + D-Glycero-D-manno-heptose1-7-bisphosphate => Phosphate + D-Glycero-D-manno-heptose1-phosphate  (cytosol)

17. ATP:D-glycero-beta-D-manno-heptose 1-phosphate adenylyltransferase, EC 2.7.7.70
   ATP + D-Glycero-D-manno-heptose1-phosphate => PPi + ADP-D-glycero-D-manno-heptose  (cytosol)

18. ADP-D-glycero-D-manno-heptose 6-epimerase, EC 5.1.3.20
   ADP-D-glycero-D-manno-heptose => ADP-L-glycero-D-manno-heptose  (cytosol)